One subsystem of Path2Models BMID000000142023, a genome-scale metabolic model of Lactobacillus rhamnosus (strain ATCC 53103 / GG): 3 reactions and 2 genes.
The model assigns no subsystems; reactions are grouped by the KEGG pathway of their KEGG reaction, so a group may be only a fragment of its pathway. Arrows are two-way because the pipeline did not curate directions.

1. L-Valine:2-oxoglutarate aminotransferase, EC 2.6.1.42, 2.6.1.6
   3-methyl-2-oxobutanoate + L-glutamate <=> L-valine zwitterion + 2-oxoglutarate  (intracellular)
   Genes: LGG_02028 or MetaCyc_GCGS_2005_MONOMER

2. L-Isoleucine:2-oxoglutarate aminotransferase, EC 2.6.1.42, 2.6.1.67
   2-oxoglutarate + L-isoleucine zwitterion <=> (S)-3-methyl-2-oxovalerate + L-glutamate  (intracellular)
   Genes: LGG_02028 or MetaCyc_GCGS_2005_MONOMER

3. L-Leucine:2-oxoglutarate aminotransferase, EC 2.6.1.42, 2.6.1.6, 2.6.1.67
   4-methyl-2-oxopentanoate + L-glutamate <=> L-leucine zwitterion + 2-oxoglutarate  (intracellular)
   Genes: LGG_02028 or MetaCyc_GCGS_2005_MONOMER

Genes: LGG_02028, MetaCyc_GCGS_2005_MONOMER

Subsystem: Glucosinolate biosynthesis